JX_bin_10_pep (JianfengLiu1/Biohydrogen_GEMs_iMeta), a genome-scale metabolic model of an organism or community that the file does not name: subsystems with one or two reactions
The model file names no subsystems; reactions are grouped by the subsystem or pathway that their identifiers have in BiGG, VMH, KEGG or MetaCyc, so a group may be only a fragment of its pathway.

- Acetyl-CoA + 2-Oxoglutarate + H2O + 2 H+ <=> Coenzyme A + 2 Hydroxybutane 1 2 4 tricarboxylate C7H7O7 in the cytosol. AACT, encoded by JX_bin_10_GM001322.
Subsystem: Lysine biosynthesis

- R Acetoin + Coenzyme A + Nicotinamide adenine dinucleotide => Acetaldehyde + Acetyl-CoA + H+ + Nicotinamide adenine dinucleotide - reduced in the cytosol. Acetoin dehydrogenase, encoded by JX_bin_10_GM000240.
Subsystem: Alternate Carbon, Butanediol Metabolism

- 5-amino-1-(5-phospho-D-ribosyl)imidazole + ATP + CO2 + H2O => 5-amino-1-(5-phospho-D-ribosyl)imidazole-4-carboxylate + ADP + 2 H+ + Phosphate in the cytosol. Phosphoribosylaminoimidazole carboxylase  ATP dependent, encoded by JX_bin_10_GM001191.
Subsystem: Purine metabolism (De novo)

- Chorismate + Ammonium => Anthranilate + H2O + H+ + Pyruvate in the cytosol. Anthranilate synthase 2 (EC 4.1.3.27), encoded by JX_bin_10_GM000534.
- 4-Hydroxyphenylacetate + H+ => CO2 + 4-methylphenol in the cytosol. HPH4CL, encoded by JX_bin_10_GM000264.
Subsystem: Phenylalanine, tyrosine and tryptophan biosynthesis

- Adenosine 5'-phosphosulfate + Reduced thioredoxin => AMP + 2 H+ + Sulfite + Oxidized thioredoxin in the cytosol. Adenosine 5'-phosphosulfate reductase; (EC 1.8.4.10), encoded by JX_bin_10_GM000474.
Subsystem: Sulfur metabolism

- 2 Hydrogen peroxide => 2 H2O + O2 in the cytosol. Catalase (EC 1.11.1.21, 1.11.1.6), encoded by JX_bin_10_GM000439.
Subsystem: ROS Detoxification

- ATP + CO2 + Ammonium <=> ADP + Carbamoyl phosphate + 2 H+ in the cytosol. Carbamate kinase (EC 2.7.2.2), no gene assigned.
- 2 H+ [periplasm] + 3 Menaquinol 8 [cytosol] + Nitrite [periplasm] => 2 H2O [periplasm] + 3 Menaquinone 8 [cytosol] + Ammonium [periplasm]. Nitrite Reductase (Menaquinole-8, periplasm), no gene assigned.
Subsystem: Nitrogen metabolism

- Cellobiose [extracellular space] + 2 H+ [cytosol] + Phosphoenolpyruvate [cytosol] => Cellobiose 6 phosphate C12H21O14P [cytosol] + Pyruvate [cytosol]. CELLBpts_2, no gene assigned.
- Phosphoenolpyruvate [cytosol] + D-Sorbitol [extracellular space] => Pyruvate [cytosol] + D-Sorbitol 6-phosphate [cytosol]. D-sorbitol transport via PEP:Pyr PTS, encoded by JX_bin_10_GM000774.
Subsystem: PEP-dependent transporter

- Copper [cytosol] + H+ [periplasm] + Potassium [periplasm] => Copper [periplasm] + H+ [cytosol] + Potassium [cytosol]. Copper  Cu2  transport out via proton antiport  periplasm, no gene assigned.
Subsystem: Heavy Metal Tolerance

- ATP + 9 Coenzyme A + 8 Flavin adenine dinucleotide oxidized + 8 H2O + 8 Nicotinamide adenine dinucleotide + Octadecanoate (n-C18:0) => 9 Acetyl-CoA + AMP + 8 Flavin adenine dinucleotide reduced + 8 H+ + 8 Nicotinamide adenine dinucleotide - reduced + Diphosphate in the cytosol. Fatty acid oxidation (octadecanoate), no gene assigned.
- 3 H+ + Malonyl CoA + 2 Nicotinamide adenine dinucleotide phosphate - reduced + Tetradecanoate (n-C14:0) => CO2 + Coenzyme A + H2O + Hexadecanoate (n-C16:0) + 2 Nicotinamide adenine dinucleotide phosphate in the cytosol. Fatty acid synthase  n C160 (EC 2.3.1.85), no gene assigned.
Subsystem: Fatty Acid Metabolism

- Iron (Fe3+) + Pyoverdine P putida specific <=> Ferrypyoverdine P putida KT2440 specific in the extracellular space. Ferripyoverdine complex formation  P putida KT2440 specific, spontaneous (no gene).
Subsystem: Iron uptake and metabolism

- Farnesyl diphosphate + Isopentenyl diphosphate => Geranylgeranyl diphosphate + Diphosphate in the cytosol. Farnesyltranstransferase (EC 2.5.1.29), encoded by JX_bin_10_GM001457.
Subsystem: Cholesterol metabolism

- Beta D-Galactose => D-Galactose in the cytosol. Aldose 1-epimerase (galactose) (EC 5.1.3.3), encoded by JX_bin_10_GM001353.
- Alpha-D-Galactose 1-phosphate + H+ + UTP <=> Diphosphate + UDPgalactose in the cytosol. Galactose 1 phosphate uridylyltransferase (EC 2.7.7.10, 2.7.7.64), encoded by JX_bin_10_GM000488.
Subsystem: Galactose metabolism

- Glycine + H+ + Lipoylprotein S2X => S Aminomethyldihydrolipoylprotein CH6NS2X + CO2 in the cytosol. Glycine-cleavage complex (EC 1.4.4.2), encoded by JX_bin_10_GM000111 or (JX_bin_10_GM000111 and JX_bin_10_GM000240).
Subsystem: Glycine, serine and threonine metabolism

- S Aminomethyldihydrolipoylprotein CH6NS2X + 5,6,7,8-Tetrahydrofolate => Dihydrolipolprotein H2S2X + 5,10-Methylenetetrahydrofolate + Ammonium in the cytosol. Glycine cleavage complex (EC 2.1.2.10), encoded by JX_bin_10_GM000111.
Subsystem: One carbon pool by folate

- Geranylgeranyl diphosphate + Isopentenyl diphosphate => All trans Pentaprenyl diphosphate + Diphosphate in the cytosol. Geranylgeranyltranstransferase (EC 2.5.1.81), encoded by JX_bin_10_GM001457.
- Isopentenyl diphosphate + All trans Pentaprenyl diphosphate => All trans Hexaprenyl diphosphate + Diphosphate in the cytosol. Trans pentaprenyltranstransferase (EC 2.5.1.-), no gene assigned.
Subsystem: Terpenoid backbone biosynthesis

- Beta-1,3/1,4-glucan (Barley, n=4, Glc beta1->3,4 Glc) + 3 H2O => 4 D-Glucose in the cytosol. Glucan hydrolysis by beta-1,4- and beta-1,3 glucosidase, encoded by JX_bin_10_GM000277 or JX_bin_10_GM000485.
- Beta-1,3/1,4-glucan (Barley, n=6, Glc beta1->3,4 Glc) + 5 H2O => 6 D-Glucose in the cytosol. Glucan hydrolysis by beta-1,4- and beta-1,3 glucosidase, encoded by JX_bin_10_GM000277 or JX_bin_10_GM000485.
Subsystem: Glucan Metabolism

- (R)-3-Hydroxybutyryl-CoA <=> Crotonoyl-CoA + H2O in the cytosol. (3R)-3-Hydroxybutanoyl-CoA hydro-lyase (EC 4.2.1.55), encoded by JX_bin_10_GM000250 or JX_bin_10_GM001321.
- Glyoxylate + L-Serine <=> Glycine + Hydroxypyruvate in the cytosol. Serine-glyoxilate aminotransferase (EC 2.6.1.45), no gene assigned.
Subsystem: Glyoxylate and dicarboxylate metabolism

- All trans Hexaprenyl diphosphate + Isopentenyl diphosphate => All-trans-Heptaprenyl diphosphate + Diphosphate in the cytosol. Trans-hexaprenyltranstransferase (EC 2.5.1.-), no gene assigned.
Subsystem: Teichoic acid biosynthesis

- Isocitrate + Nicotinamide adenine dinucleotide <=> 2-Oxoglutarate + CO2 + Nicotinamide adenine dinucleotide - reduced in the cytosol. Isocitrate dehydrogenase (NAD) (EC 1.1.1.286, 1.1.1.41), encoded by JX_bin_10_GM001324.
Subsystem: Citrate cycle (TCA cycle)

- (S)-2-Aceto-2-hydroxybutanoate => (R)-3-Hydroxy-3-methyl-2-oxopentanoate in the cytosol. Ketol-acid reductoisomerase, encoded by JX_bin_10_GM001045.
- (R)-3-Hydroxy-3-methyl-2-oxopentanoate + H+ + Nicotinamide adenine dinucleotide phosphate - reduced => (R)-2,3-Dihydroxy-3-methylpentanoate + Nicotinamide adenine dinucleotide phosphate in the cytosol. Ketol-acid reductoisomerase, (R)-2,3-Dihydroxy-3-methylpentanoate forming, encoded by JX_bin_10_GM001045.
Subsystem: Amino acid metabolism: Valine, Leucine and Isoleucine biosynthesis

- Acetyl-CoA + 20 H+ + 7 Malonyl CoA + 14 Nicotinamide adenine dinucleotide phosphate - reduced => 7 CO2 + 8 Coenzyme A + 6 H2O + Hexadecanoate (n-C16:0) + 14 Nicotinamide adenine dinucleotide phosphate in the cytosol. B-ketoacyl synthetase (palmitate, n-C16:0) (EC 2.3.1.41, 2.3.1.85), encoded by (JX_bin_10_GM000564 and JX_bin_10_GM000566 and JX_bin_10_GM000567) or (JX_bin_10_GM000564 and JX_bin_10_GM000566 and JX_bin_10_GM000567 and JX_bin_10_GM001283).
Subsystem: Fatty acid elongation

- H+ [extracellular space] + Potassium [cytosol] => H+ [cytosol] + Potassium [extracellular space]. Potassium transport out via proton antiport, encoded by JX_bin_10_GM001291.
- Zinc [extracellular space] => Zinc [cytosol]. Cation Diffusion Facilitator (Cdf) Tcdb:2.A.4.2.3, encoded by JX_bin_10_GM000231 or JX_bin_10_GM001251.
Subsystem: Channel-type facilitator

- H2O + Laminaribiose => 2 D-Glucose in the cytosol. Laminaribiase, encoded by JX_bin_10_GM000277 or JX_bin_10_GM000485.
Subsystem: Laminarine Metabolism

- L-Methionine <=> D-Methionine in the cytosol. METRR, no gene assigned.
Subsystem: Cysteine and methionine metabolism

- 4.5 H+ [cytosol] + Nicotinamide adenine dinucleotide - reduced [cytosol] + Ubiquinone-8 [cytosol] => 3.5 H+ [extracellular space] + Nicotinamide adenine dinucleotide [cytosol] + Ubiquinol-8 [cytosol]. NADH dehydrogenase (ubiquinone-8 & 3.5 protons) (EC 1.6.5.3), encoded by JX_bin_10_GM000208.
Subsystem: Oxidoreduction of electron transfer metabolites

- Reduced ferredoxin + 2 H+ + Nitrate => Oxidized ferredoxin + H2O + Nitrite in the cytosol. NAR_syn_2, no gene assigned.
Subsystem: Nitrite metabolism

- H+ + Ammonia <=> Ammonium in the cytosol. Ammomnium proton dissociation, spontaneous (no gene).
Subsystem: Other

- ATP + H2O => ADP + H+ + Phosphate in the cytosol. Nucleoside-triphosphatase (ATP) (EC 3.6.1.15, 3.6.1.3, 3.6.1.5, 3.6.1.8, 3.6.3.1, 3.6.3.10, 3.6.3.11, 3.6.3.12, 3.6.3.14, 3.6.3.15, 3.6.3.16, 3.6.3.17, 3.6.3.18, 3.6.3.19, 3.6.3.2, 3.6.3.20, 3.6.3.21, 3.6.3.22, 3.6.3.23, 3.6.3.24, 3.6.3.25, 3.6.3.26, 3.6.3.27, 3.6.3.28, 3.6.3.29, 3.6.3.3, 3.6.3.30, 3.6.3.31, 3.6.3.32, 3.6.3.33, 3.6.3.34, 3.6.3.35, 3.6.3.36, 3.6.3.37, 3.6.3.38, 3.6.3.39, 3.6.3.4, 3.6.3.40, 3.6.3.41, 3.6.3.42, 3.6.3.43, 3.6.3.44, 3.6.3.46, 3.6.3.47, 3.6.3.48, 3.6.3.49, 3.6.3.5, 3.6.3.50, 3.6.3.51, 3.6.3.52, 3.6.3.53, 3.6.3.54, 3.6.3.6, 3.6.3.7, 3.6.3.8, 3.6.3.9, 3.6.4.1, 3.6.4.10, 3.6.4.11, 3.6.4.12, 3.6.4.13, 3.6.4.2, 3.6.4.3, 3.6.4.4, 3.6.4.5, 3.6.4.6, 3.6.4.7, 3.6.4.8, 3.6.4.9), encoded by JX_bin_10_GM001065 or JX_bin_10_GM001111.
- ATP + H2O => ADP + H+ + Phosphate in the cytosol. ATP maintenance requirement (EC 3.6.1.15, 3.6.1.3, 3.6.1.5), no gene assigned.
Subsystem: Biomass and maintenance functions

- (S)-3-Methyl-2-oxopentanoate + Coenzyme A + 4 H+ + Nicotinamide adenine dinucleotide => CO2 + 2-methylbutanoyl-CoA + Nicotinamide adenine dinucleotide - reduced in the cytosol. OIVD2E, no gene assigned.
- 3-Methyl-2-oxobutanoate + Coenzyme A + Oxidized ferredoxin => CO2 + Reduced ferredoxin + H+ + Isobutyryl-CoA in the cytosol. VOR2bE, encoded by JX_bin_10_GM001333.
Subsystem: Stickland Reaction

- All-trans-Heptaprenyl diphosphate + Isopentenyl diphosphate => All-trans-Octaprenyl diphosphate + Diphosphate in the cytosol. R05611, no gene assigned.
Subsystem: Ubiquinone and other terpenoid-quinone biosynthesis

- ATP + Phosphate + Pyruvate => AMP + H+ + Phosphoenolpyruvate + Diphosphate in the cytosol. Pyruvate,phosphate dikinase. (EC 2.7.9.1), encoded by JX_bin_10_GM001013.
Subsystem: Central Metabolism

- H2O + Raffinose => D-Fructose + Melibiose in the cytosol. Raffinose hydrolyzing enzyme (EC 3.2.1.26), encoded by JX_bin_10_GM000793.
Subsystem: Raffinose Metabolism

- H2O + Raffinose => D-Fructose + Melibiose in the periplasm. Raffinose hydrolase (EC 3.2.1.26), encoded by JX_bin_10_GM000793.
Subsystem: Alternate Carbon source

- Pyruvate + L-Serine => L-Alanine + Hydroxypyruvate in the cytosol. Serine-pyruvate aminotransferase (EC 2.6.1.51), encoded by JX_bin_10_GM001496.
Subsystem: Alanine, aspartate and glutamate metabolism

- Folate + 2 H+ + 2 Nicotinamide adenine dinucleotide phosphate - reduced => 2 Nicotinamide adenine dinucleotide phosphate + 5,6,7,8-Tetrahydrofolate in the cytosol. 5,6,7,8-Tetrahydrofolate:NADP+ oxidoreductase (EC 1.5.1.3), no gene assigned.
- Chorismate + Ammonium => 4-amino-4-deoxychorismate + H2O in the cytosol. PABB (EC 2.6.1.85), no gene assigned.
Subsystem: Folate biosynthesis

- ATP + Thiamin => AMP + H+ + Thiamine diphosphate in the cytosol. Thiamine diphosphokinase (EC 2.7.6.2), encoded by JX_bin_10_GM001068 or JX_bin_10_GM001401.
- 4-Amino-2-methyl-5-phosphomethylpyrimidine <=> Pyridoxal 5'-phosphate + L-Histidine in the cytosol. R10686, no gene assigned.
Subsystem: Thiamine metabolism

- H2O + UDP-N-acetyl-D-glucosamine <=> N-Acetyl-D-mannosamine + H+ + UDP in the cytosol. UDP-N-acetyl-D-glucosamine 2-epimerase (Hydrolysis) (EC 3.2.1.183, 5.1.3.14, 5.1.3.7), encoded by JX_bin_10_GM001023.
- UDP-N-acetyl-D-glucosamine <=> UDP-N-acetyl-D-galactosamine in the cytosol. UDP-N-acetylglucosamine 4-epimerase (EC 5.1.3.2, 5.1.3.7), no gene assigned.
Subsystem: Aminosugar metabolism

- N-Acetyl-D-glucosamine 1-phosphate + UTP + H+ => Diphosphate + UDP-N-acetyl-D-glucosamine in the cytosol. UDP-N-acetylglucosamine diphosphorylase, encoded by JX_bin_10_GM000787.
- Phosphoenolpyruvate + UDP-N-acetyl-D-glucosamine => Phosphate + UDP-N-acetyl-3-O-(1-carboxyvinyl)-D-glucosamine in the cytosol. UDP-N-acetylglucosamine 1-carboxyvinyltransferase, encoded by JX_bin_10_GM001152.
Subsystem: Cell Wall/Membrane/Envelope Metabolism

- H+ + Nicotinamide adenine dinucleotide - reduced + UDP-N-acetyl-3-O-(1-carboxyvinyl)-D-glucosamine => Nicotinamide adenine dinucleotide + UDP-N-acetylmuramate in the cytosol. UAGHD, encoded by JX_bin_10_GM000209.
Subsystem: Amino sugar and nucleotide sugar metabolism

- ATP + Bicarbonate + Pyruvate => ADP + H+ + Oxaloacetate + Phosphate in the cytosol. Pyruvate carboxylase (EC 6.4.1.1), no gene assigned.
Subsystem: TCA cycle

- D-4'-Phosphopantothenate + CTP + L-Cysteine => N-((R)-4-Phosphopantothenoyl)-L-cysteine + CDP + H+ + Phosphate in the cytosol. Phosphopantothenate-cysteine ligase (EC 6.3.2.5), no gene assigned.
Subsystem: Vitamins and Cofactor Biosynthesis

- 2-Amino-4-hydroxy-6-(erythro-1,2,3-trihydroxypropyl)dihydropteridine triphosphate + H2O => 6-hydroxymethyl dihydropterin + Acetate + H+ + Inorganic triphosphate in the cytosol. 6-hydroxymethyl-7,8-dihydropterin synthase, no gene assigned.
Subsystem: Cofactor biosynthesis: Folate biosynthesis

- Ferredoxin (oxidized form 4:2) + H+ + 5,10-Methylenetetrahydrofolate + 2 Nicotinamide adenine dinucleotide - reduced <=> 5-Methyltetrahydrofolate + Ferredoxin (reduced form 4:2) + 2 Nicotinamide adenine dinucleotide in the cytosol. 5,10-methylenetetrahydrofolate reductase (Ferredoxin) Electron bifurcating, no gene assigned.
Subsystem: Wood Ljungadhl Pathway

- ATP + 2 H+ + Pantetheine 4'-phosphate => Dephospho-CoA + Diphosphate in the cytosol. ATP:pantetheine-4'-phosphate adenylyltransferase (EC 2.7.7.3), no gene assigned.
Subsystem: Cofactor and Prosthetic Group Biosynthesis, Pantothenate and CoA Biosynthesis

- 2 Formate + 2 H+ + O2 => 2 CO2 + 2 H2O in the cytosol. Formate dehydrogenase (cytochrome c553), no gene assigned.
Subsystem: Photorespiration/Glyoxylate Degredation

- 4-Hydroxy-benzyl alcohol + Nicotinamide adenine dinucleotide <=> 4-Hydroxybenzaldehyde + H+ + Nicotinamide adenine dinucleotide - reduced in the cytosol. 4 hydroxy benzyl alcohol dehydrogenase, no gene assigned.
Subsystem: Cofactor and Prosthetic Group Biosynthesis, Thiamine Metabolism

- L-Aspartate + Nicotinamide adenine dinucleotide => 2 H+ + Iminoaspartate + Nicotinamide adenine dinucleotide - reduced in the cytosol. L-aspartate oxidase (EC 1.4.1.21), no gene assigned.
Subsystem: Nicotinate and nicotinamide metabolism